# Selenocompound metabolism - Mesorhizobium sp. Pch-S
KEGG pathway mesp00450
Organism: Mesorhizobium sp. Pch-S (Prokaryotes > Bacteria > Alphaproteobacteria > Mesorhizobium)
Projected from a reference pathway through KEGG orthologs, so not all of it need apply to this organism.
Class: Metabolism > Metabolism of other amino acids

Reactions:
- L-Selenocysteine => L-Alanine + Hydrogen selenide. L-Selenocysteine + Reduced acceptor <=> Hydrogen selenide + L-Alanine + Acceptor (R03599, EC 4.4.1.16). Catalysed by cysteine desulfurase / selenocysteine lyase: C1M53_07125, C1M53_31205.
- Selenate => Adenylyl selenate. ATP + Selenate <=> Diphosphate + Adenylyl selenate (R04929, EC 2.7.7.4). Catalysed by bifunctional enzyme CysN/CysC: C1M53_01125; sulfate adenylyltransferase subunit 2: C1M53_01130.
- Se-Methyl-L-selenocysteine => Methaneselenol. Se-Methyl-L-selenocysteine + H2O <=> Pyruvate + Ammonia + Methaneselenol (R09366, EC 4.4.1.1). Catalysed by cystathionine gamma-lyase: C1M53_03475, C1M53_22405.
- L-Selenocystathionine => Selenohomocysteine. L-Selenocystathionine + H2O <=> Selenohomocysteine + Ammonia + Pyruvate (R04941, EC 4.4.1.13). Catalysed by cysteine-S-conjugate beta-lyase: C1M53_15525, C1M53_21030, C1M53_25405, C1M53_29745; cysteine-S-conjugate beta-lyase: C1M53_08825.
- Selenohomocysteine => L-Selenomethionine. Selenohomocysteine + 5-Methyltetrahydropteroyltri-L-glutamate <=> L-Selenomethionine + Tetrahydropteroyltri-L-glutamate (R09365, EC 2.1.1.13, 2.1.1.14). Catalysed by 5-methyltetrahydrofolate--homocysteine methyltransferase: C1M53_23340, C1M53_24355, C1M53_24445; 5-methyltetrahydropteroyltriglutamate--homocysteine methyltransferase: C1M53_23290.
- L-Selenomethionine => Methaneselenol. L-Selenomethionine + H2O <=> Methaneselenol + Ammonia + 2-Oxobutanoate (R04770, EC 4.4.1.1). Catalysed by cystathionine gamma-lyase: C1M53_03475, C1M53_22405.
- L-Selenomethionine => Selenomethionyl-tRNA(Met). ATP + L-Selenomethionine + tRNA(Met) <=> AMP + Diphosphate + Selenomethionyl-tRNA(Met) (R04773, EC 6.1.1.10). Catalysed by methionyl-tRNA synthetase: C1M53_27505.
- Selenite => Hydrogen selenide. Hydrogen selenide + 3 NADP+ + 3 H2O <=> Selenite + 3 NADPH + 5 H+ (R03596, EC 1.8.1.9). Catalysed by thioredoxin reductase (NADPH): trxB (C1M53_20415).
- Methylselenic acid => Methaneselenol. 2 NADPH + 2 H+ + Methylselenic acid <=> 2 NADP+ + 2 H2O + Methaneselenol (R09372, EC 1.8.1.9). Catalysed by thioredoxin reductase (NADPH): trxB.
